One subsystem of Dermacoccus_nishinomiyaensis (opencobra/cobratoolbox), a genome-scale metabolic model of Dermacoccus nishinomiyaensis: 51 reactions and 33 genes.

1. deoxycytidine kinase
   ATP + Deoxycytidine <-> H+ + ADP + dCMP  (cytosol)

2. cytidylate kinase (dCMP), EC 2.7.4.13, 2.7.4.14, 2.7.4.25
   ATP + dCMP <-> ADP + dCDP  (cytosol)
   Genes: g.244937.CDS.989

3. nucleoside-diphosphate kinase (ATP:dCDP), EC 2.7.4.6
   ATP + dCDP <-> ADP + dCTP  (cytosol)
   Genes: g.244937.CDS.1771

4. dCTP deaminase, EC 3.5.4.13
   H2O + H+ + dCTP -> Ammonium + dUTP  (cytosol)
   Genes: g.244937.CDS.391

5. Nucleoside-diphosphate kinase (ATP:dUDP), EC 2.7.4.6
   ATP + dUDP <-> ADP + dUTP  (cytosol)
   Genes: g.244937.CDS.1771

6. adenylate kinase, EC 2.7.4.3
   ATP + AMP <-> 2 ADP  (cytosol)
   Genes: g.244937.CDS.82 or g.244937.CDS.2052 or g.244937.CDS.1071

7. adenylate cyclase, EC 4.6.1.1
   ATP -> Diphosphate + 3',5'-cyclic AMP(1-)  (cytosol)
   Genes: (g.244937.CDS.378 or g.244937.CDS.2422) or (g.244937.CDS.2422 or g.244937.CDS.378)

8. ADPribose diphosphatase, EC 3.6.1.13
   H2O + ADPribose -> 2 H+ + AMP + alpha-D-Ribose 5-phosphate  (cytosol)
   Genes: g.244937.CDS.2580 or g.244937.CDS.1938

9. adenylosuccinate synthase, EC 6.3.4.4
   GTP + L-aspartate(1-) + IMP -> 2 H+ + phosphate + GDP + N6-(1,2-Dicarboxyethyl)-AMP  (cytosol)
   Genes: g.244937.CDS.2416

10. 3',5'-bisphosphate nucleotidase, EC 3.1.3.7, 3.1.3.97
   H2O + adenosine 3',5'-bismonophosphate(4-) -> phosphate + AMP  (cytosol)

11. cytidylate kinase (CMP), EC 2.7.4.14, 2.7.4.25
   ATP + CMP <-> ADP + CDP  (cytosol)
   Genes: g.244937.CDS.989

12. nucleoside-diphosphate kinase (ATP:CDP), EC 2.7.4.6
   ATP + CDP <-> ADP + CTP  (cytosol)
   Genes: g.244937.CDS.1771

13. dCTP deaminase, EC 3.5.4.13
   H2O + H+ + CTP -> Ammonium + UTP  (cytosol)
   Genes: g.244937.CDS.391

14. CTP synthase (NH3), EC 6.3.4.2
   Ammonium + ATP + UTP -> 2 H+ + ADP + phosphate + CTP  (cytosol)
   Genes: g.244937.CDS.1489 or g.244937.CDS.1638

15. nucleoside-diphosphate kinase (ATP:UDP), EC 2.7.4.6
   ATP + UDP <-> ADP + UTP  (cytosol)
   Genes: g.244937.CDS.1771

16. deoxyuridine kinase (ATP:Deoxyuridine), EC 2.7.1.145, 2.7.1.21
   ATP + Deoxyuridine -> H+ + ADP + dUMP  (cytosol)
   Genes: g.244937.CDS.1907

17. thymidylate synthase, EC 2.1.1.45
   dUMP + 5,10-Methylenetetrahydrofolate -> 7,8-Dihydrofolate + dTMP  (cytosol)
   Genes: g.244937.CDS.980

18. dTMP kinase, EC 2.7.4.12, 2.7.4.13, 2.7.4.9
   ATP + dTMP -> ADP + dTDP  (cytosol)
   Genes: g.244937.CDS.2504 or g.244937.CDS.780

19. nucleoside-diphosphate kinase (ATP:dTDP), EC 2.7.4.6
   ATP + dTDP <-> ADP + dTTP  (cytosol)
   Genes: g.244937.CDS.1771

20. Nucleoside triphosphate pyrophosphorylase (dttp), EC 3.6.1.19, 3.6.1.9
   H2O + dTTP -> H+ + Diphosphate + dTMP  (cytosol)

21. ATP:dUMP phosphotransferase
   ATP + dUMP <-> ADP + dUDP  (cytosol)
   Genes: g.244937.CDS.1085

22. deoxyuridine phosphorylase, EC 2.4.2.1, 2.4.2.2, 2.4.2.3
   phosphate + Deoxyuridine <-> 2-Deoxy-D-ribose 1-phosphate + uracil  (cytosol)
   Genes: g.244937.CDS.2116

23. IMP dehydrogenase, EC 1.1.1.205
   H2O + NAD+ + IMP -> H+ + NADH + Xanthosine 5'-phosphate  (cytosol)
   Genes: g.244937.CDS.2366 or g.244937.CDS.1441 or g.244937.CDS.2171

24. GMP synthase, EC 6.3.5.2
   H2O + ATP + L-glutamine + Xanthosine 5'-phosphate -> 2 H+ + L-glutamate(1-) + AMP + Diphosphate + GMP  (cytosol)
   Genes: g.244937.CDS.2132

25. guanylate kinase (GMP:ATP), EC 2.7.4.8
   ATP + GMP <-> ADP + GDP  (cytosol)
   Genes: g.244937.CDS.1085 or g.244937.CDS.1085

26. guanylate kinase (GMPdATP), EC 2.7.4.8
   GMP + dATP <-> GDP + dADP  (cytosol)
   Genes: g.244937.CDS.1085

27. Nucleoside-diphosphate kinase (ATP:dADP), EC 2.7.4.6
   ATP + dADP <-> ADP + dATP  (cytosol)
   Genes: g.244937.CDS.1771

28. ATP:AMP phosphotransferase Purine metabolism EC:2.7.4.11
   ATP + dAMP(2-) <-> ADP + dADP  (cytosol)
   Genes: g.244937.CDS.82 or g.244937.CDS.1071 or g.244937.CDS.2052

29. 5'-nucleotidase (GMP), EC 3.1.3.5
   H2O + GMP -> phosphate + Guanosine  (cytosol)
   Genes: g.244937.CDS.81

30. Guanosine aminohydrolase EC:3.5.4.15
   H2O + H+ + Guanosine <-> Ammonium + xanthosine  (cytosol)
   Genes: g.244937.CDS.1396

31. purine-nucleoside phosphorylase (Xanthosine), EC 2.4.2.-, 2.4.2.1
   phosphate + xanthosine <-> Xanthine + alpha-D-Ribose 1-phosphate  (cytosol)
   Genes: g.244937.CDS.2116

32. purine-nucleoside phosphorylase (Adenosine), EC 2.4.2.1
   phosphate + Adenosine <-> Adenine + alpha-D-Ribose 1-phosphate  (cytosol)
   Genes: g.244937.CDS.2116

33. 5'-nucleotidase (XMP), EC 3.1.3.5
   H2O + Xanthosine 5'-phosphate -> phosphate + xanthosine  (cytosol)
   Genes: g.244937.CDS.81

34. nucleoside-diphosphate kinase (ATP:GDP), EC 2.7.4.6
   ATP + GDP <-> ADP + GTP  (cytosol)
   Genes: g.244937.CDS.1771

35. 5'-nucleotidase (dAMP), EC 3.1.3.5, 3.1.3.89
   H2O + dAMP(2-) -> phosphate + 2-deoxyadenosine  (cytosol)
   Genes: g.244937.CDS.81

36. Deoxyadenosine deaminase, EC 3.5.4.4
   H2O + H+ + 2-deoxyadenosine -> Ammonium + Deoxyinosine  (cytosol)
   Genes: g.244937.CDS.671 or g.244937.CDS.2734

37. 5'-nucleotidase (AMP), EC 3.1.3.5
   H2O + AMP -> phosphate + Adenosine  (cytosol)
   Genes: g.244937.CDS.81

38. adenosine kinase, EC 2.7.1.20, 2.7.1.74
   ATP + Adenosine -> H+ + ADP + AMP  (cytosol)
   Genes: g.244937.CDS.1904 or g.244937.CDS.1456

39. ribonucleoside-triphosphate reductase (ATP), EC 1.17.4.2
   ATP + Reduced thioredoxin -> H2O + Oxidized thioredoxin + dATP  (cytosol)
   Genes: unknown gene

40. sulfate adenylyltransferase, EC 2.7.7.4
   H+ + ATP + sulfate -> Diphosphate + 5'-adenylyl sulfate(2-)  (cytosol)
   Genes: g.244937.CDS.1099 or g.244937.CDS.1513

41. adenylyl-sulfate kinase, EC 2.7.1.25
   ATP + 5'-adenylyl sulfate(2-) -> H+ + ADP + (2R,3S,4R,5R)-5-(6-amino-9H-purin-9-yl)-4-hydroxy-2-({[(sulfonatooxy)phosphinato]oxy}methyl)oxolan-3-yl phosphate  (cytosol)
   Genes: g.244937.CDS.1624

42. thymidine kinase (ATP:thymidine), EC 2.7.1.145, 2.7.1.21
   ATP + Thymidine -> H+ + ADP + dTMP  (cytosol)
   Genes: g.244937.CDS.1907

43. UMP kinase, EC 2.7.4.14, 2.7.4.22, 2.7.4.4
   ATP + UMP <-> ADP + UDP  (cytosol)
   Genes: (g.244937.CDS.1071 or g.244937.CDS.82 or g.244937.CDS.2052) or g.244937.CDS.1085

44. adenylate kinase (Inorganic triphosphate), EC 2.7.4.3
   AMP + triphosphate(5-) <-> ADP + Diphosphate  (cytosol)
   Genes: g.244937.CDS.82 or g.244937.CDS.2052 or g.244937.CDS.1071

45. ITPcytidine 5-phosphotransferase
   Cytidine + ITP(3-) -> H+ + CMP + IDP(3-)  (cytosol)
   Genes: g.244937.CDS.989

46. nucleoside-diphosphate kinase (ATP:IDP), EC 2.7.4.6
   ATP + IDP(3-) <-> ADP + ITP(3-)  (cytosol)
   Genes: g.244937.CDS.1771

47. deoxyguanylate kinase (dGMP:ATP), EC 2.7.4.12, 2.7.4.13, 2.7.4.8
   ATP + dGMP <-> ADP + dGDP  (cytosol)
   Genes: g.244937.CDS.1085 or g.244937.CDS.1085

48. Nucleoside-diphosphate kinase (ATP:dGDP), EC 2.7.4.6
   ATP + dGDP <-> ADP + dGTP  (cytosol)
   Genes: g.244937.CDS.1771

49. Nucleoside triphosphate tripolyhydrolase, EC 3.1.5.1
   H2O + dGTP -> triphosphate(5-) + Deoxyguanosine  (cytosol)
   Genes: g.244937.CDS.1272

50. ATP:deoxyguanosine 5-phosphotransferase Purine metabolism EC:2.7.1.113
   ATP + Deoxyguanosine -> H+ + ADP + dGMP  (cytosol)

51. 5'-nucleotidase (dGMP), EC 3.1.3.5, 3.1.3.89
   H2O + dGMP -> phosphate + Deoxyguanosine  (cytosol)
   Genes: g.244937.CDS.81

Subsystem: Nucleotide interconversion